Purine and Pyrimidine Biosynthesis in Clostridium beijerinckii NCIMB 8052
Subsystem of Clostridium beijerinckii NCIMB 8052 (cgj-tang/MAMBO_MCMC_run), a genome-scale metabolic model of Clostridium beijerinckii NCIMB 8052. It holds 19 reactions and 27 genes.
The model file names no subsystems; reactions are grouped by the subsystem or pathway that their identifiers have in BiGG, VMH, KEGG or MetaCyc, so a group may be only a fragment of its pathway.

1. adenylosuccinate synthase, EC 6.3.4.4
   L-aspartate(1-) + GTP + IMP -> N6-(1,2-Dicarboxyethyl)-AMP + GDP + 2 H+ + phosphate  (cytosol)
   Genes: 290402.34.peg.2059 or 290402.34.peg.4990

2. adenylsuccinate lyase, EC 4.3.2.2
   N6-(1,2-Dicarboxyethyl)-AMP <-> AMP + Fumarate  (cytosol)
   Genes: 290402.34.peg.1213

3. adenylosuccinate lyase, EC 4.3.2.2
   (S)-2-[5-Amino-1-(5-phospho-D-ribosyl)imidazole-4-carboxamido]succinate <-> 5-Amino-1-(5-Phospho-D-ribosyl)imidazole-4-carboxamide + Fumarate  (cytosol)
   Genes: 290402.34.peg.1213

4. phosphoribosylaminoimidazolecarboxamide formyltransferase, EC 2.1.2.3
   10-Formyltetrahydrofolate + 5-Amino-1-(5-Phospho-D-ribosyl)imidazole-4-carboxamide <-> 5-Formamido-1-(5-phospho-D-ribosyl)imidazole-4-carboxamide + 5,6,7,8-Tetrahydrofolate  (cytosol)
   Genes: 290402.34.peg.1053 or 290402.34.peg.3493

5. IMP cyclohydrolase, EC 3.5.4.10
   H2O + IMP <-> 5-Formamido-1-(5-phospho-D-ribosyl)imidazole-4-carboxamide  (cytosol)
   Genes: 290402.34.peg.1053

6. aspartate carbamoyltransferase, EC 2.1.3.2
   L-aspartate(1-) + Carbamoyl phosphate -> N-Carbamoyl-L-aspartate + H+ + phosphate  (cytosol)
   Genes: 290402.34.peg.994

7. dihydroorotase, EC 3.5.2.3
   (S)-dihydroorotate + H2O <-> N-Carbamoyl-L-aspartate + H+  (cytosol)
   Genes: 290402.34.peg.996

8. CTP synthase (glutamine), EC 6.3.4.2
   ATP + L-glutamine + H2O + UTP -> ADP + CTP + L-glutamate(1-) + 2 H+ + phosphate  (cytosol)
   Genes: 290402.34.peg.396

9. dihydoorotic acid dehydrogenase (quinone8), EC 1.3.5.2
   (S)-dihydroorotate + Ubiquinone-8 -> Orotate + Ubiquinol-8  (cytosol)
   Genes: 290402.34.peg.998 and 290402.34.peg.999

10. dihydroorotic acid (menaquinone-8), EC 1.3.5.2
   (S)-dihydroorotate + Menaquinone 8 -> Menaquinol 8 + Orotate  (cytosol)
   Genes: 290402.34.peg.998 and 290402.34.peg.999

11. glutamine phosphoribosyldiphosphate amidotransferase, EC 2.4.2.14
   L-glutamine + H2O + 5-Phospho-alpha-D-ribose 1-diphosphate -> L-glutamate(1-) + Diphosphate + 5-Phospho-beta-D-ribosylamine  (cytosol)
   Genes: 290402.34.peg.1050

12. IMP dehydrogenase, EC 1.1.1.205
   H2O + IMP + NAD+ -> H+ + NADH + Xanthosine 5'-phosphate  (cytosol)
   Genes: 290402.34.peg.2091 or 290402.34.peg.329

13. GMP synthase, EC 6.3.5.2
   ATP + L-glutamine + H2O + Xanthosine 5'-phosphate -> AMP + L-glutamate(1-) + GMP + 2 H+ + Diphosphate  (cytosol)
   Genes: 290402.34.peg.330

14. guanylate kinase (GMPdATP), EC 2.7.4.8
   dATP + GMP <-> dADP + GDP  (cytosol)
   Genes: g.689.peg.150

15. orotidine-5'-phosphate decarboxylase, EC 4.1.1.23
   H+ + Orotidine 5'-phosphate -> CO2 + UMP  (cytosol)
   Genes: 290402.34.peg.997

16. phosphoribosylaminoimidazolesuccinocarboxamide synthase, EC 6.3.2.6
   5-amino-1-(5-phospho-D-ribosyl)imidazole-4-carboxylate + L-aspartate(1-) + ATP -> (S)-2-[5-Amino-1-(5-phospho-D-ribosyl)imidazole-4-carboxamido]succinate + ADP + H+ + phosphate  (cytosol)
   Genes: 290402.34.peg.1049

17. phosphoribosylformylglycinamidine synthase, EC 1.1.1.21
   ATP + N2-Formyl-N1-(5-phospho-D-ribosyl)glycinamide + L-glutamine + H2O -> ADP + 2-(Formamido)-N1-(5-phospho-D-ribosyl)acetamidine + L-glutamate(1-) + H+ + phosphate  (cytosol)
   Genes: 290402.34.peg.1047

18. phosphoribosylaminoimidazole synthase, EC 6.3.3.1
   ATP + 2-(Formamido)-N1-(5-phospho-D-ribosyl)acetamidine -> ADP + 5-amino-1-(5-phospho-D-ribosyl)imidazole + 2 H+ + phosphate  (cytosol)
   Genes: 290402.34.peg.1051

19. yUMP synthetase, EC 4.2.1.70
   alpha-D-Ribose 5-phosphate + uracil <-> H2O + Pseudouridine 5-phosphate  (cytosol)
   Genes: (g.689.peg.1353 and g.689.peg.317) or (g.689.peg.1903 and Unknown and Unknown and g.689.peg.176 and (g.689.peg.2444 or g.689.peg.1814) and g.689.peg.570)